Lactobacillus salivarius GJ-24 (Tjmoutinho/Lactobacillus): D-Glutamine and D-glutamate metabolism
Organism: Ligilactobacillus salivarius
3 reactions and 3 genes.
The model file names no subsystems; reactions are grouped by the subsystem or pathway that their identifiers have in BiGG, VMH, KEGG or MetaCyc, so a group may be only a fragment of its pathway.

- L-Glutamate ⇌ D-Glutamate in the cytosol. glutamate racemase (EC 5.1.1.3), encoded by 1041521_._3_._peg_._1130 or 1041521_._3_._peg_._1108.
- ATP + D-Glutamate + UDP-N-acetylmuramoyl-L-alanine → ADP + Phosphate + H+ + UDP-N-acetylmuramoyl-L-alanyl-D-glutamate in the cytosol. UDP-N-acetylmuramoyl-L-alanine:D-glutamate ligase(ADP-forming) (EC 6.3.2.9), encoded by 1041521_._3_._peg_._944.
- ATP + L-Alanine + UDP-MurNAc → ADP + Phosphate + H+ + UDP-N-acetylmuramoyl-L-alanine in the cytosol. UDP-N-acetylmuramate:L-alanine ligase (ADP-forming) (EC 6.3.2.8), no gene assigned.